Nicotinate and nicotinamide metabolism in an organism or community that the file does not name
Subsystem of Unknown_SEED_model (felipeg210303/B.-subtilis-FBA), a genome-scale metabolic model of an organism or community that the file does not name. It holds 13 reactions and 13 genes.
The model file names no subsystems; reactions are grouped by the subsystem or pathway that their identifiers have in BiGG, VMH, KEGG or MetaCyc, so a group may be only a fragment of its pathway.

1. Nicotinamide ribonucleotide phosphohydrolase, EC 3.1.3.5
   H2O + Nicotinamide ribonucleotide -> Phosphate + H+ + N-Ribosylnicotinamide  (cytosol)
   Genes: (peg.784) or (peg.733)

2. N-Ribosylnicotinamide:orthophosphate ribosyltransferase, EC 2.4.2.1
   Phosphate + N-Ribosylnicotinamide <-> Nicotinamide + Ribose 1-phosphate  (cytosol)
   Genes: (peg.2354) or (peg.1967)

3. Nicotinamide amidohydrolase, EC 3.5.1.19, 3.5.1.4
   H2O + Nicotinamide -> NH3 + Niacin  (cytosol)
   Genes: (peg.3179) or (peg.17)

4. Nicotinate D-ribonucleoside:orthophosphate ribosyltransferase, EC 2.4.2.1
   Phosphate + Nicotinate D-ribonucleoside <-> Niacin + Ribose 1-phosphate  (cytosol)
   Genes: (peg.2354) or (peg.1967)

5. Nicotinate D-ribonucleotide:pyrophosphate phosphoribosyltransferase, EC 2.4.2.11
   PPi + Nicotinate ribonucleotide <-> H+ + PRPP + Niacin  (cytosol)
   Genes: peg.3178

6. Nicotinate-nucleotide:pyrophosphate phosphoribosyltransferase, EC 2.4.2.19
   2 H+ + PRPP + Quinolinate -> CO2 + PPi + Nicotinate ribonucleotide  (cytosol)
   Genes: peg.2789

7. Nicotinate D-ribonucleotide phosphohydrolase, EC 3.1.3.5
   H2O + Nicotinate ribonucleotide -> Phosphate + H+ + Nicotinate D-ribonucleoside  (cytosol)
   Genes: (peg.784) or (peg.733)

8. ATP:nicotinamide-nucleotide adenylyltransferase, EC 2.7.7.18
   ATP + Nicotinate ribonucleotide <-> PPi + Deamido-NAD  (cytosol)
   Genes: peg.2567

9. Deamino-NAD+:ammonia ligase (AMP-forming), EC 6.3.1.5, 6.3.5.1
   ATP + NH3 + Deamido-NAD -> NAD + PPi + AMP  (cytosol)
   Genes: peg.314

10. L-aspartate oxidase, EC 1.4.3.16
   O2 + L-Aspartate -> H2O2 + H+ + Iminoaspartate  (cytosol)
   Genes: peg.2790

11. quinolinate synthase, EC 2.5.1.72
   Glycerone-phosphate + Iminoaspartate -> 2 H2O + Phosphate + H+ + Quinolinate  (cytosol)
   Genes: peg.2788

12. ATP:nicotinamide-nucleotide adenylyltransferase, EC 2.7.7.18
   ATP + Nicotinamide ribonucleotide <-> NAD + PPi  (cytosol)
   Genes: peg.2567

13. ATP:NAD+ 2'-phosphotransferase, EC 2.7.1.23
   ATP + NAD <-> NADP + ADP  (cytosol)
   Genes: peg.1162

Genes: peg.2788, peg.2789, peg.784, peg.733, peg.2567, peg.2354, peg.1967, peg.3178, peg.3179, peg.17, peg.2790, peg.314, peg.1162